One subsystem of AGORA2 Salmonella enterica subsp enterica serovar Agona str 57 A 08, a genome-scale metabolic model of Salmonella enterica subsp enterica serovar Agona str 57 A 08, version 2.01: 17 reactions and 17 genes.

reaction | equation | compartment | EC | gene rule | PMID
1-deoxy-D-xylulose 5-phosphate synthase | Glyceraldehyde 3-phosphate + H+ + Pyruvate → CO2 + 1-deoxy-D-xylulose 5-phosphate | cytosol | 4.1.3.37 | 1265656.3.2608.peg | -
1-deoxy-D-xylulose reductoisomerase, reversible | 1-deoxy-D-xylulose 5-phosphate + H+ + NADPH ⇌ 2-C-methyl-D-erythritol 4-phosphate + NADP+ | cytosol | 1.1.1.267 | SA57_RS02590 or WP_000811905.1 | -
2-C-methyl-D-erythritol 4-phosphate cytidylyltransferase | 2-C-methyl-D-erythritol 4-phosphate + CTP + H+ → 4-(cytidine 5-diphospho)-2-C-methyl-D-erythritol + Diphosphate | cytosol | 2.7.7.60 | WP_006891493.1 or SA57_RS03435 | -
4-(cytidine 5-diphospho)-2-C-methyl-D-erythritol kinase | 4-(cytidine 5-diphospho)-2-C-methyl-D-erythritol + ATP → 2-phospho-4-(cytidine 5-diphospho)-2-C-methyl-D-erythritol + ADP + H+ | cytosol | 2.7.1.148 | SA57_RS19680 | -
2-C-methyl-D-erythritol 2,4-cyclodiphosphate synthase | 2-phospho-4-(cytidine 5-diphospho)-2-C-methyl-D-erythritol → 2-C-methyl-D-erythritol 2,4-cyclodiphosphate + CMP | cytosol | 4.6.1.12 | WP_001219244.1 or SA57_RS03440 | -
2C-methyl-D-erythritol 2,4 cyclodiphosphate dehydratase | 2-C-methyl-D-erythritol 2,4-cyclodiphosphate + NADH → 1-hydroxy-2-methyl-2-(E)-butenyl 4-diphosphate + H2O + NAD+ | cytosol | 1.17.7.1 | SA57_RS04815 | -
1-hydroxy-2-methyl-2-(E)-butenyl 4-diphosphate reductase (dmpp) | 1-hydroxy-2-methyl-2-(E)-butenyl 4-diphosphate + H+ + NADH → Dimethylallyl diphosphate + H2O + NAD+ | cytosol | 1.17.1.2 | SA57_RS20930 or WP_001166428.1 | -
4-hydroxy-3-methylbut-2-enyl diphosphate reductase (NADP), reversible | 1-hydroxy-2-methyl-2-(E)-butenyl 4-diphosphate + H+ + NADPH ⇌ Dimethylallyl diphosphate + H2O + NADP+ | cytosol | 1.17.1.2 | WP_001166428.1 or SA57_RS20930 | -
dimethylallyl-diphosphate:leachianone-G 2-dimethylallyltransferase | Dimethylallyl diphosphate + Leachianone G ⇌ Diphosphate + Sophoraflavanone G | cytosol | - | SA57_RS01195 | -
dimethylallyl-diphosphate:naringenin 8-dimethylallyltransferase | Dimethylallyl diphosphate + Naringenin ⇌ Flavaprenin + Diphosphate | cytosol | - | SA57_RS16550 or WP_024141810.1 | -
1-hydroxy-2-methyl-2-(E)-butenyl 4-diphosphate reductase (ipdp) | 1-hydroxy-2-methyl-2-(E)-butenyl 4-diphosphate + H+ + NADH → H2O + Isopentenyl diphosphate + NAD+ | cytosol | 1.17.1.2 | WP_001166428.1 or SA57_RS20930 | -
geranylgeranyltranstransferase | 2-trans,6-trans,10-trans-geranylgeranyl diphosphate(3-) + Isopentenyl diphosphate → all-trans-Pentaprenyl diphosphate + Diphosphate | cytosol | 2.5.1.81 | WP_024141705.1 or SA57_RS02930 | -
trans-pentaprenyltranstransferase | Isopentenyl diphosphate + all-trans-Pentaprenyl diphosphate → all-trans-Hexaprenyl diphosphate + Diphosphate | cytosol | 2.5.1.90 | WP_024141705.1 or SA57_RS02930 | -
trans-hexaprenyltranstransferase | all-trans-Hexaprenyl diphosphate + Isopentenyl diphosphate → all-trans-Heptaprenyl diphosphate + Diphosphate | cytosol | 2.5.1.30 | SA57_RS02930 or WP_024141705.1 | -
all-trans-Heptaprenyltransferase | all-trans-Heptaprenyl diphosphate + Isopentenyl diphosphate → all-trans-Octaprenyl diphosphate + Diphosphate | cytosol | 2.5.1.90 | SA57_RS02930 or WP_024141705.1 | -
isopentenyl-diphosphateNAD(P)+ oxidoreductase | 1-hydroxy-2-methyl-2-(E)-butenyl 4-diphosphate + H+ + NADPH → H2O + Isopentenyl diphosphate + NADP+ | cytosol | 1.17.1.2 | WP_001166428.1 or SA57_RS20930 | -
S-prenyl-L-cysteine:oxygen oxidoreductase | H2O + O2 + Prenyl-L-cysteine → L-cysteine + Hydrogen peroxide + Prenal | cytosol | - | WP_000051466.1 | -

Subsystem: Terpenoid backbone biosynthesis